AGORA2 Streptococcus parauberis KCTC 11980BP: Inositol phosphate metabolism
Organism: Streptococcus parauberis KCTC 11980BP
6 reactions and 7 genes.

1. ATP:1D-Myo-Inositol-1, 3, 4, 6-Tetrakisphosphate 5-Phosphotransferase, EC 2.7.1.140
   ATP + myo-inositol 1,3,4,6-tetrakisphosphate(8-) → ADP + H+ + myo-inositol 1,3,4,5,6-pentakisphosphate(10-)  (cytosol)
   Genes: WP_003109002.1 or WP_037619825.1 or RJ29_RS08505 or RJ29_RS04325
   Rhea 12720; KEGG R03478

2. myo-Inositol-hexakisphosphate 6-phosphohydrolase
   H2O + myo-inositol hexakisphosphate(12-) ⇌ myo-inositol 1,3,4,5,6-pentakisphosphate(10-) + phosphate  (cytosol)
   Genes: RJ29_RS04445

3. Myo-Inositol 1-Phosphatase, EC 3.1.3.25
   H2O + 1D-myo-inositol 1-phosphate(2-) → myo-inositol + phosphate  (cytosol)
   Genes: RJ29_RS02550
   Rhea 27673; KEGG R01185; MetaNetX MNXR101570

4. Myo-Inositol 3-Phosphatase, EC 3.1.3.25
   H2O + 1D-myo-inositol 3-phosphate(2-) → myo-inositol + phosphate  (cytosol)
   Genes: RJ29_RS02550
   Rhea 30742; KEGG R01187; MetaNetX MNXR101574

5. Myo-Inositol 4-Phosphatase, EC 3.1.3.25
   H2O + 1D-myo-inositol 4-phosphate(2-) → myo-inositol + phosphate  (cytosol)
   Genes: RJ29_RS02550
   Rhea 30738; KEGG R01186; MetaNetX MNXR101579

6. ATP:1-phosphatidyl-1D-myo-inositol-4-phosphate 5-phosphotransferase
   ATP + 1-phosphatidyl-1D-myo-inositol 4-phosphate(3-) ⇌ ADP + H+ + phosphatidylinositol 4,5-bisphosphate  (cytosol)
   Genes: WP_003108219.1

Genes: WP_003109002.1, WP_037619825.1, RJ29_RS08505, RJ29_RS04325, RJ29_RS02550, RJ29_RS04445, WP_003108219.1